Starch and sucrose metabolism in Streptococcus mitis SK579
Subsystem of AGORA2 Streptococcus mitis SK579, a genome-scale metabolic model of Streptococcus mitis SK579, version 2.01. It holds 17 reactions and 11 genes.

1. Amylomaltase (maltotriose) (AMALT1), EC 2.4.1.25
   Maltose + maltotriose => D-glucose + Maltotetraose  (cytosol)
   Genes: HMPREF1110_RS05935
   MetaNetX MNXR94163

2. beta-glucosidase (methyl-alpha-D-glucoside) (MADGBG), EC 3.2.1.21
   H2O + alpha-Methyl-D-glucoside <=> D-glucose + methanol  (cytosol)
   Genes: HMPREF1110_RS08865
   MetaNetX MNXR94312

3. beta-glucosidase (MBDGBG), EC 3.2.1.21
   H2O + beta-Methylglucoside <=> D-glucose + methanol  (cytosol)
   Genes: HMPREF1110_RS08865
   MetaNetX MNXR94313

4. Sucrose:sucrose 1F-beta-D-fructosyltransferase (S1FBFRCTSLT)
   2 Sucrose <=> 1F-beta-D-Fructosylsucrose + D-glucose  (cytosol)
   Genes: HMPREF1110_RS07505 or WP_000283152.1

5. Amylomaltase (maltotetraose) (AMALT2), EC 2.4.1.25
   Maltose + Maltotetraose => D-glucose + maltopentaose  (cytosol)
   Genes: HMPREF1110_RS05935
   MetaNetX MNXR94164

6. Amylomaltase (maltopentaose) (AMALT3), EC 2.4.1.25
   Maltose + maltopentaose => D-glucose + Maltohexaose  (cytosol)
   Genes: HMPREF1110_RS05935
   MetaNetX MNXR94165

7. Amylomaltase (maltohexaose) (AMALT4), EC 2.4.1.25
   Maltose + Maltohexaose => D-glucose + maltoheptaose  (cytosol)
   Genes: HMPREF1110_RS05935
   MetaNetX MNXR94166

8. Maltodextrin phosphorylase (maltoheptaose) (MLTP3), EC 2.4.1.1
   maltoheptaose + phosphate <=> D-Glucose 1-phosphate + Maltohexaose  (cytosol)
   Genes: WP_000950136.1 or HMPREF1110_RS05940
   MetaNetX MNXR39736

9. 3 phospho D glyceroyl phosphate alpha D glucose 1 phosphate 6 phosphotransferase (G16BPS)
   3-Phospho-D-glyceroyl phosphate + D-Glucose 1-phosphate <=> 3-Phospho-D-glycerate + Alpha-D-Glucose 1,6-bisphosphate  (cytosol)
   Genes: HMPREF1110_RS09545
   MetaNetX MNXR33785

10. Maltodextrin phosphorylase (maltopentaose) (MLTP1), EC 2.4.1.1
   maltopentaose + phosphate <=> D-Glucose 1-phosphate + Maltotetraose  (cytosol)
   Genes: HMPREF1110_RS05940 or WP_000950136.1
   MetaNetX MNXR83380

11. Maltodextrin phosphorylase (maltohexaose) (MLTP2), EC 2.4.1.1
   Maltohexaose + phosphate <=> D-Glucose 1-phosphate + maltopentaose  (cytosol)
   Genes: WP_000950136.1 or HMPREF1110_RS05940
   MetaNetX MNXR39735

12. 1,4-beta-D-Glucan glucohydrolase (BGLA), EC 3.2.1.21
   cellobiose + H2O => 2 D-glucose  (cytosol)
   Genes: HMPREF1110_RS08865
   MetaNetX MNXR6106

13. beta-fructofuranosidase (FFSD), EC 3.2.1.26
   H2O + Sucrose 6-phosphate => D-Fructose + D-Glucose 6-phosphate  (cytosol)
   MetaNetX MNXR82862

14. glycogen synthase (ADPGlc) (GLCS1), EC 2.4.1.21
   ADP alpha-D-glucoside(2-) => ADP + Glycogen + H+  (cytosol)
   Genes: HMPREF1110_RS03620
   MetaNetX MNXR80378

15. glycogen phosphorylase (GLCP)
   Glycogen + phosphate => D-Glucose 1-phosphate  (cytosol)
   Genes: WP_000950136.1 or HMPREF1110_RS05940
   MetaNetX MNXR93939

16. Alpha-Glucosidase (MALT), EC 3.2.1.20
   H2O + Maltose => 2 D-glucose  (cytosol)
   Genes: WP_000432733.1 or HMPREF1110_RS05755
   KEGG R00028; MetaNetX MNXR101350

17. maltose O-acetyltransferase (MALTATr), EC 2.3.1.79
   Acetyl-CoA + Maltose <=> Acetyl-maltose + CoA  (cytosol)
   Genes: HMPREF1110_RS06380
   MetaNetX MNXR3392